A KEGG organism pathway
Organism: Rickettsia asiatica (Prokaryotes > Bacteria > Alphaproteobacteria > Rickettsia)
Genes are placed on KEGG's reference pathway by orthology. The organism may not use every step.

[Reaction sequence 1]
1. (S)-Malate <=> Pyruvate + CO2. (S)-Malate + NADP+ <=> Pyruvate + CO2 + NADPH + H+ (R00216, EC 1.1.1.40). Catalysed by malate dehydrogenase (oxaloacetate-decarboxylating)(NADP+): RAS_07570.
2. Pyruvate <=> Phosphoenolpyruvate. ATP + Pyruvate + Orthophosphate <=> AMP + Phosphoenolpyruvate + Diphosphate (R00206, EC 2.7.9.1). Catalysed by pyruvate, orthophosphate dikinase: ppdK (RAS_05660).

[Reaction sequence 2 (genes listed for only part of it)]
1. Acetyl-CoA <=> Pyruvate. Reaction R01196 or R10866. No gene is listed for this step.
2. Pyruvate <=> Phosphoenolpyruvate. Reaction R00206 (ppdK), as in step 2 of reaction sequence 1.
3. Phosphoenolpyruvate <=> Oxaloacetate. Reaction R00345. No gene is listed for this step.
4. Oxaloacetate <=> (S)-Malate. (S)-Malate + NAD+ <=> Oxaloacetate + NADH + H+ (R00342, EC 1.1.1.37). Catalysed by malate dehydrogenase: mdh (RAS_07440).
5. (S)-Malate <=> Fumarate. (S)-Malate <=> Fumarate + H2O (R01082, EC 4.2.1.2). Catalysed by fumarate hydratase, class II: fumC (RAS_11320).
6. Fumarate <=> Succinate. Quinone + Succinate <=> Hydroquinone + Fumarate (R02164, EC 1.3.5.1). Catalysed by succinate dehydrogenase flavoprotein subunit: sdhA (RAS_00770); succinate dehydrogenase iron-sulfur subunit: sdhB (RAS_02160); succinate dehydrogenase cytochrome b subunit: sdhC (RAS_00790); succinate dehydrogenase membrane anchor subunit: sdhD (RAS_00780).
7. Succinate <=> Succinyl-CoA. ATP + Succinate + CoA <=> ADP + Orthophosphate + Succinyl-CoA (R00405, EC 6.2.1.5). Catalysed by succinyl-CoA synthetase alpha subunit: sucD (RAS_06620); succinyl-CoA synthetase beta subunit: sucC (RAS_06610).
8. Succinyl-CoA <=> 2-Oxoglutarate. Reaction R01197. No gene is listed for this step.
9. 2-Oxoglutarate <=> Isocitrate. Isocitrate + NADP+ <=> 2-Oxoglutarate + CO2 + NADPH + H+ (R00267, EC 1.1.1.42). Catalysed by isocitrate dehydrogenase: icd (RAS_04200).
10. Isocitrate <=> cis-Aconitate. Isocitrate <=> cis-Aconitate + H2O (R01900, EC 4.2.1.3). Catalysed by aconitate hydratase A / 2-methylisocitrate dehydratase: acnA (RAS_13670).
11. cis-Aconitate <=> Citrate. Citrate <=> cis-Aconitate + H2O (R01325, EC 4.2.1.3). Catalysed by aconitate hydratase A / 2-methylisocitrate dehydratase: acnA.
12. Citrate <=> (3S)-Citryl-CoA. Reaction R01322. No gene is listed for this step.
13. (3S)-Citryl-CoA <=> Oxaloacetate + Acetyl-CoA. Reaction R00354. No gene is listed for this step.

[Further reactions]
- Propanoyl-CoA <=> (S)-Methylmalonyl-CoA. ATP + Propanoyl-CoA + HCO3- <=> ADP + Orthophosphate + (S)-Methylmalonyl-CoA (R01859, EC 6.4.1.3). Catalysed by propionyl-CoA carboxylase alpha subunit: RAS_10680; propionyl-CoA carboxylase beta subunit: RAS_10690.
- Acetoacetyl-CoA <=> (R)-3-Hydroxybutanoyl-CoA. (R)-3-Hydroxybutanoyl-CoA + NADP+ <=> Acetoacetyl-CoA + NADPH + H+ (R01977, EC 1.1.1.36). Catalysed by acetoacetyl-CoA reductase: RAS_02300.
- Oxaloacetate + Acetyl-CoA <=> Citrate. Citrate + CoA <=> Acetyl-CoA + H2O + Oxaloacetate (R00351, EC 2.3.3.1). Catalysed by citrate synthase: gltA (RAS_14540).
- Isocitrate <=> Oxalosuccinate. Isocitrate + NADP+ <=> Oxalosuccinate + NADPH + H+ (R01899, EC 1.1.1.42). Catalysed by isocitrate dehydrogenase: icd.
- Oxalosuccinate <=> 2-Oxoglutarate. Oxalosuccinate <=> 2-Oxoglutarate + CO2 (R00268, EC 1.1.1.42). Catalysed by isocitrate dehydrogenase: icd.
- D-Ribose 5-phosphate <=> D-Ribulose 5-phosphate (R01056, EC 5.3.1.6). Catalysed by ribose 5-phosphate isomerase B: RAS_08770.
- Glycine <=> L-Serine. 5,10-Methylenetetrahydrofolate + Glycine + H2O <=> Tetrahydrofolate + L-Serine (R00945, EC 2.1.2.1). Catalysed by glycine hydroxymethyltransferase: glyA (RAS_12690).
- Acetate <=> Acetyl phosphate. ATP + Acetate <=> ADP + Acetyl phosphate (R00315, EC 2.7.2.1). Catalysed by acetate kinase: ackA (RAS_00990).
- 10-Formyltetrahydrofolate <=> 5,10-Methenyltetrahydrofolate. 5,10-Methenyltetrahydrofolate + H2O <=> 10-Formyltetrahydrofolate + H+ (R01655, EC 3.5.4.9). Catalysed by methylenetetrahydrofolate dehydrogenase (NADP+) / methenyltetrahydrofolate cyclohydrolase: folD (RAS_06040).
- 5,10-Methenyltetrahydrofolate <=> 5,10-Methylenetetrahydrofolate. 5,10-Methylenetetrahydrofolate + NADP+ <=> 5,10-Methenyltetrahydrofolate + NADPH (R01220, EC 1.5.1.5). Catalysed by methylenetetrahydrofolate dehydrogenase (NADP+) / methenyltetrahydrofolate cyclohydrolase: folD.
- (2R)-3-Sulfolactate <=> 3-Sulfopyruvate. (2R)-3-Sulfolactate + NAD+ <=> 3-Sulfopyruvate + NADH + H+ (R07136, EC 1.1.1.37). Catalysed by malate dehydrogenase: mdh.
- L-Aspartate <=> 4-Phospho-L-aspartate. ATP + L-Aspartate <=> ADP + 4-Phospho-L-aspartate (R00480, EC 2.7.2.4). Catalysed by aspartate kinase: RAS_12580.
- 4-Phospho-L-aspartate <=> L-Aspartate 4-semialdehyde. L-Aspartate 4-semialdehyde + Orthophosphate + NADP+ <=> 4-Phospho-L-aspartate + NADPH + H+ (R02291, EC 1.2.1.11). Catalysed by aspartate-semialdehyde dehydrogenase: asd (RAS_08500).
- (Z)-But-2-ene-1,2,3-tricarboxylate <=> (2S,3R)-3-Hydroxybutane-1,2,3-tricarboxylate. (2S,3R)-3-Hydroxybutane-1,2,3-tricarboxylate <=> (Z)-But-2-ene-1,2,3-tricarboxylate + H2O (R04425, EC 4.2.1.99). Catalysed by aconitate hydratase A / 2-methylisocitrate dehydratase: acnA.
- Pyruvate <=> Acetyl-CoA. Pyruvate + CoA + NAD+ <=> Acetyl-CoA + CO2 + NADH + H+ (R00209, EC 1.2.1.104). Catalysed by pyruvate dehydrogenase E1 component subunit alpha: pdhA (RAS_04140); pyruvate dehydrogenase E1 component subunit beta: pdhB (RAS_04150); dihydrolipoyl dehydrogenase: RAS_05020, RAS_13730; pyruvate dehydrogenase E2 component (dihydrolipoyllysine-residue acetyltransferase): pdhC (RAS_05380).
- L-Glutamate <=> 2-Oxoglutarate. L-Glutamate + NAD+ + H2O <=> 2-Oxoglutarate + Ammonia + NADH + H+ (R00243, EC 1.4.1.2). Catalysed by glutamate dehydrogenase: RAS_13090.
- 2-Oxoglutarate <=> Succinyl-CoA. 2-Oxoglutarate + CoA + NAD+ <=> Succinyl-CoA + CO2 + NADH + H+ (R08549, EC 1.2.1.105). Catalysed by 2-oxoglutarate dehydrogenase E1 component: sucA (RAS_02940); dihydrolipoyl dehydrogenase: RAS_05020, RAS_13730; 2-oxoglutarate dehydrogenase E2 component (dihydrolipoamide succinyltransferase): sucB (RAS_02930).
- L-Glutamate <=> L-Glutamyl-tRNA(Glu). tRNA(Glu) + L-Glutamate + ATP <=> L-Glutamyl-tRNA(Glu) + Diphosphate + AMP (R05578, EC 6.1.1.17). Catalysed by glutamyl-tRNA synthetase: gltX1 (RAS_08290), gltX2 (RAS_10760).
- 5-Aminolevulinate <=> Porphobilinogen. 2 5-Aminolevulinate <=> Porphobilinogen + 2 H2O (R00036, EC 4.2.1.24). Catalysed by porphobilinogen synthase: RAS_09170.
- Porphobilinogen <=> Hydroxymethylbilane. 4 Porphobilinogen + H2O <=> Hydroxymethylbilane + 4 Ammonia (R00084, EC 2.5.1.61). Catalysed by hydroxymethylbilane synthase: hemC (RAS_05110).
- L-Serine <=> 5,10-Methylenetetrahydromethanopterin. L-Serine + 5,6,7,8-Tetrahydromethanopterin <=> 5,10-Methylenetetrahydromethanopterin + Glycine + H2O (R09099, EC 2.1.2.1). Catalysed by glycine hydroxymethyltransferase: glyA.
- 4-Hydroxybenzoate <=> Phenol. 4-Hydroxybenzoate <=> Phenol + CO2 (R01238, EC 4.1.1.61). Catalysed by flavin prenyltransferase: ubiX (RAS_09200).
- L-Aspartate 4-semialdehyde <=> (2S,4S)-4-Hydroxy-2,3,4,5-tetrahydrodipicolinate. L-Aspartate 4-semialdehyde + Pyruvate <=> (2S,4S)-4-Hydroxy-2,3,4,5-tetrahydrodipicolinate + H2O (R10147, EC 4.3.3.7). Catalysed by 4-hydroxy-tetrahydrodipicolinate synthase: dapA (RAS_06650).
- Ammonia <=> L-Glutamine. ATP + L-Glutamate + Ammonia <=> ADP + Orthophosphate + L-Glutamine (R00253, EC 6.3.1.2). Catalysed by glutamine synthetase: RAS_05750.
- 3'-Phosphoadenylyl sulfate <=> Adenylyl sulfate. 3'-Phosphoadenylyl sulfate + H2O <=> Adenylyl sulfate + Orthophosphate (R00508, EC 3.1.3.7). Catalysed by 3'(2'), 5'-bisphosphate nucleotidase: RAS_08810.
- UDP-glucose <=> UDP-glucuronate. UDP-glucose + H2O + 2 NAD+ <=> UDP-glucuronate + 2 NADH + 2 H+ (R00286, EC 1.1.1.22). Catalysed by UDPglucose 6-dehydrogenase: udg (RAS_13450).
- L-Threonine <=> Glycine. L-Threonine <=> Glycine + Acetaldehyde (R00751, EC 4.1.2.48). Catalysed by threonine aldolase: RAS_p120, RAS_p130.
- N-Succinyl-LL-2,6-diaminoheptanedioate <=> LL-2,6-Diaminoheptanedioate. N-Succinyl-LL-2,6-diaminoheptanedioate + H2O <=> Succinate + LL-2,6-Diaminoheptanedioate (R02734, EC 3.5.1.18). Catalysed by succinyl-diaminopimelate desuccinylase: dapE (RAS_14930).
- LL-2,6-Diaminoheptanedioate <=> meso-2,6-Diaminoheptanedioate (R02735, EC 5.1.1.7). Catalysed by diaminopimelate epimerase: dapF (RAS_06790).
- D-Allose 6-phosphate <=> D-Allulose 6-phosphate (R09030, EC 5.3.1.6). Catalysed by ribose 5-phosphate isomerase B: RAS_08770.
- 2,3,4,5-Tetrahydrodipicolinate <=> (2S,4S)-4-Hydroxy-2,3,4,5-tetrahydrodipicolinate. 2,3,4,5-Tetrahydrodipicolinate + NAD+ + H2O <=> (2S,4S)-4-Hydroxy-2,3,4,5-tetrahydrodipicolinate + NADH + H+ (R04198, EC 1.17.1.8). Catalysed by 4-hydroxy-tetrahydrodipicolinate reductase: dapB (RAS_02490).
- 2,3,4,5-Tetrahydrodipicolinate <=> (2S,4S)-4-Hydroxy-2,3,4,5-tetrahydrodipicolinate. 2,3,4,5-Tetrahydrodipicolinate + NADP+ + H2O <=> (2S,4S)-4-Hydroxy-2,3,4,5-tetrahydrodipicolinate + NADPH + H+ (R04199, EC 1.17.1.8). Catalysed by 4-hydroxy-tetrahydrodipicolinate reductase: dapB.
- 2,3,4,5-Tetrahydrodipicolinate <=> N-Succinyl-2-L-amino-6-oxoheptanedioate. Succinyl-CoA + 2,3,4,5-Tetrahydrodipicolinate + H2O <=> CoA + N-Succinyl-2-L-amino-6-oxoheptanedioate (R04365, EC 2.3.1.117). Catalysed by 2,3,4,5-tetrahydropyridine-2,6-dicarboxylate N-succinyltransferase: dapD (RAS_03090).

[Other genes on the map]
- fdxB (RAS_03270): 2Fe-2S ferredoxin [K04755]

This pathway is Microbial metabolism in diverse environments - Rickettsia asiatica.
KEGG pathway ras01120
Class: Pathway map

[Modules complete in this genome]
- CAM (Crassulacean acid metabolism), light (M00169)

[Related pathways]
- Glycolysis / Gluconeogenesis; Citrate cycle (TCA cycle); Fructose and mannose metabolism; Purine metabolism; Glycine, serine and threonine metabolism; Lysine biosynthesis; Lysine degradation; Inositol phosphate metabolism; Pyruvate metabolism; Glyoxylate and dicarboxylate metabolism; Methane metabolism; Carbon fixation by Calvin cycle; Other carbon fixation pathways; Nicotinate and nicotinamide metabolism; Nitrogen metabolism
